Styrene degradation in an organism or community that the file does not name
Subsystem of 1496.5995.PATRIC.KEGGprot.bhi (csbl/cdifficile_diet_interactions), a genome-scale metabolic model of an organism or community that the file does not name. It holds 3 reactions and 6 genes.
The model file names no subsystems; reactions are grouped by the subsystem or pathway that their identifiers have in BiGG, VMH, KEGG or MetaCyc, so a group may be only a fragment of its pathway.
Identifiers like cdf:CD630_28420 are KEGG genes, often of other species, which seem to stand in for this genome's matching genes.

- PACT + NH3 -> Benzyl cyanide + 2 H2O + H+ in the cytosol. NIT2 (NITRILASE 2) (EC 3.5.5.1), encoded by cdf:CD630_28420 or lrs:PX52LOC_04805.
- 2-Hydroxy-6-oxoocta-2,4,7-trienoate + H2O -> Acrylate + Oxopent-4-enoate + H+ in the cytosol. 2-Hydroxy-6-oxoocta-2,4,7-trienoate formylhydrolase (EC 3.7.1.9), encoded by pnp:IJ22_48610.
- Acrylamide + H2O -> NH3 + Acrylate in the cytosol. Acrylamidase (EC 3.5.1.4), encoded by fbt:D770_25305 or vei:Veis_0353 or lagg:B0E33_10030.